Biosynthesis of nucleotide sugars - Okibacterium fritillariae MBRM-U4
KEGG pathway ofr01250
Organism: Okibacterium fritillariae MBRM-U4
Derived from the reference map by orthology, which does not show that the pathway is active here.
Only part of this genome's gene assignments is listed here.
Class: Pathway map

## Reactions
  alpha-D-Glucosamine 1-phosphate => N-Acetyl-alpha-D-glucosamine 1-phosphate. Acetyl-CoA + alpha-D-Glucosamine 1-phosphate <=> CoA + N-Acetyl-alpha-D-glucosamine 1-phosphate (R05332, EC 2.3.1.157). Catalysed by bifunctional UDP-N-acetylglucosamine pyrophosphorylase / glucosamine-1-phosphate N-acetyltransferase: glmU (ACUWEX_05205).
  N-Acetyl-alpha-D-glucosamine 1-phosphate => UDP-N-acetyl-alpha-D-glucosamine. UTP + N-Acetyl-alpha-D-glucosamine 1-phosphate <=> Diphosphate + UDP-N-acetyl-alpha-D-glucosamine (R00416, EC 2.7.7.23). Catalysed by bifunctional UDP-N-acetylglucosamine pyrophosphorylase / glucosamine-1-phosphate N-acetyltransferase: glmU.
  alpha-D-Glucose 6-phosphate => D-Glucose 1-phosphate. D-Glucose 1-phosphate <=> alpha-D-Glucose 6-phosphate (R00959, EC 5.4.2.2). Catalysed by phosphoglucomutase: pgm (ACUWEX_03325).
  UDP-glucose <=> UDP-alpha-D-galactose (R00291, EC 5.1.3.2). Catalysed by UDP-glucose 4-epimerase: galE (ACUWEX_10560).
